Sulfur metabolism in Eggerthella sp. 1_3_56FAA
Subsystem of AGORA 1.03 Eggerthella sp. 1_3_56FAA, a genome-scale metabolic model of Eggerthella sp. 1_3_56FAA. It holds 7 reactions and 41 genes.

1. Dimethyl sulfoxide reductase (2-demethylmenaquinone) (DMSORdmq)
   2-Demethylmenaquinol 8 [cytosol] + Dimethyl sulfoxide [extracellular space] → 2-Demethylmenaquinone 8 [cytosol] + Dimethyl sulfide [extracellular space] + Water [extracellular space]
   Genes: (HMPREF1023_00997 and HMPREF1023_00996 and HMPREF1023_00995) or (HMPREF1023_01831 and HMPREF1023_01832 and HMPREF1023_01833 and HMPREF1023_01834) or (HMPREF1023_01895 and HMPREF1023_01896 and HMPREF1023_01897 and HMPREF1023_01898 and HMPREF1023_01899) or (HMPREF1023_01286 and HMPREF1023_01285) or (HMPREF1023_02569 and HMPREF1023_02570 and HMPREF1023_02571 and HMPREF1023_02572) or (HMPREF1023_00598 and HMPREF1023_00597) or (HMPREF1023_00250 and HMPREF1023_00251 and HMPREF1023_00252) or (HMPREF1023_00967 and HMPREF1023_00966 and HMPREF1023_00965) or (HMPREF1023_00978 and HMPREF1023_00977 and HMPREF1023_00976)

2. Dimethyl sulfoxide reductase (Menaquinol) (DMSORmq)
   Dimethyl sulfoxide [extracellular space] + Menaquinol 8 [cytosol] → Dimethyl sulfide [extracellular space] + Water [extracellular space] + Menaquinone 8 [cytosol]
   Genes: (HMPREF1023_00997 and HMPREF1023_00996 and HMPREF1023_00995) or (HMPREF1023_01831 and HMPREF1023_01832 and HMPREF1023_01833 and HMPREF1023_01834) or (HMPREF1023_01895 and HMPREF1023_01896 and HMPREF1023_01897 and HMPREF1023_01898 and HMPREF1023_01899) or (HMPREF1023_01286 and HMPREF1023_01285) or (HMPREF1023_02569 and HMPREF1023_02570 and HMPREF1023_02571 and HMPREF1023_02572) or (HMPREF1023_00598 and HMPREF1023_00597) or (HMPREF1023_00250 and HMPREF1023_00251 and HMPREF1023_00252) or (HMPREF1023_00967 and HMPREF1023_00966 and HMPREF1023_00965) or (HMPREF1023_00978 and HMPREF1023_00977 and HMPREF1023_00976)

3. Thioredoxin reductase (EC 1.8.1.9) (TRDRr)
   proton + Nicotinamide adenine dinucleotide phosphate - reduced + Oxidized thioredoxin ⇌ Nicotinamide adenine dinucleotide phosphate + Reduced thioredoxin  (cytosol)
   Genes: 665943.3.peg.770 or 665943.3.peg.935

4. Tetrathionate reductase (2-demethylmenaquinone) (TTHrdmq)
   2-Demethylmenaquinol 8 [cytosol] + Tetrathionate [extracellular space] → 2-Demethylmenaquinone 8 [cytosol] + 2 proton [cytosol] + 2 thiosulfate(2-) [extracellular space]
   Genes: HMPREF1023_01885 and HMPREF1023_01886 and HMPREF1023_01887

5. Thiosulfate reductase (2-demethylmenaquinone) (THSr1dmq)
   2-Demethylmenaquinol 8 [cytosol] + thiosulfate(2-) [extracellular space] → 2-Demethylmenaquinone 8 [cytosol] + Hydrogen sulfide [extracellular space] + Sulfite [extracellular space]
   Genes: (HMPREF1023_01042 and HMPREF1023_01042) or (HMPREF1023_01164 and HMPREF1023_01163 and HMPREF1023_01162) or (HMPREF1023_01877 and HMPREF1023_01878 and HMPREF1023_01879)

6. Thiosulfate reductase (Menaquinol) (THSr1mq)
   Menaquinol 8 [cytosol] + thiosulfate(2-) [extracellular space] → Hydrogen sulfide [extracellular space] + Menaquinone 8 [cytosol] + Sulfite [extracellular space]
   Genes: (HMPREF1023_01042 and HMPREF1023_01042) or (HMPREF1023_01164 and HMPREF1023_01163 and HMPREF1023_01162) or (HMPREF1023_01877 and HMPREF1023_01878 and HMPREF1023_01879)

7. Tetrathionate reductase (Menaquinol) (TTHrmq)
   Menaquinol 8 [cytosol] + Tetrathionate [extracellular space] → 2 proton [cytosol] + Menaquinone 8 [cytosol] + 2 thiosulfate(2-) [extracellular space]
   Genes: HMPREF1023_01885 and HMPREF1023_01886 and HMPREF1023_01887